One subsystem of Path2Models BMID000000141217, a genome-scale metabolic model of Comamonas testosteroni (strain CNB-2): 2 reactions and 1 gene.
The model assigns no subsystems; reactions are grouped by the KEGG pathway of their KEGG reaction, so a group may be only a fragment of its pathway. Arrows are two-way because the pipeline did not curate directions.

1. Glycocholate amidohydrolase, EC 3.5.1.24
   glycocholate + H2O <=> glycine + cholate  (intracellular)
   Genes: CtCNB1_1826

2. Taurocholate amidohydrolase, EC 3.5.1.24
   H2O + Taurocholate <=> taurine + cholate  (intracellular)
   Genes: CtCNB1_1826

Subsystem: Primary bile acid biosynthesis